Path2Models BMID000000140875: Glycosaminoglycan degradation
Organism: Aeromonas salmonicida (strain A449)
2 reactions and 2 genes.
The model assigns no subsystems; reactions are grouped by the KEGG pathway of their KEGG reaction, so a group may be only a fragment of its pathway. Arrows are two-way because the pipeline did not curate directions.

1. R07809_c, EC 3.2.1.52
   H2O + MNXM9280 <=> N-acetyl-D-galactosamine + MNXM9325  (intracellular)
   Genes: ASA_2826 or ASA_3107

2. R07810_c, EC 3.2.1.52
   H2O + MNXM7904 <=> N-acetyl-D-galactosamine + MNXM9325  (intracellular)
   Genes: ASA_2826 or ASA_3107